One subsystem of Gut microbiome atlas model msp_1012, a genome-scale metabolic model of Intestinimonas massiliensis (metagenomic species pangenome msp_1012): 4 reactions.
The model file names no subsystems; reactions are grouped by the subsystem or pathway that their identifiers have in BiGG, VMH, KEGG or MetaCyc, so a group may be only a fragment of its pathway.

1. GTP 7,8-8,9-dihydrolase (pyrophosphate-forming), EC 3.5.4.25
   3 H2O + GTP -> PPi + Formate + H+ + 2,5-Diamino-6-(5'-phosphoribosylamino)-4-pyrimidineone  (cytosol)

2. ATP:riboflavin 5'-phosphotransferase, EC 2.7.1.26
   ATP + Riboflavin -> ADP + FMN  (cytosol)

3. ATP:FMN adenylyltransferase, EC 2.7.7.2
   ATP + FMN -> PPi + FAD  (cytosol)

4. 3,4-Dihydroxy-2-butanone 4-phosphate synthase, EC 4.1.99.12
   D-Ribulose5-phosphate -> Formate + H+ + 3-4-dihydroxy-2-butanone4-phosphate  (cytosol)

Subsystem: Riboflavin metabolism